One subsystem of 1680.104 (emmamglass/ProbioticsAndWomensHealth), a genome-scale metabolic model of Bifidobacterium adolescentis: 9 reactions and 9 genes.
The model file names no subsystems; reactions are grouped by the subsystem or pathway that their identifiers have in BiGG, VMH, KEGG or MetaCyc, so a group may be only a fragment of its pathway.
The model names genes by KEGG entries, such as badl:BADO_1277. These are probably homologs, not this organism's own genes.

reaction | equation | compartment | EC | gene rule | PMID
Hydroxyethylthiazole Kinase | 4-Methyl-5--2-hydroxyethyl-thiazole + ATP <-> 4-Methyl-5--2-phosphoethyl-thiazole + ADP + H+ | cytosol | 2.7.1.50 | badl:BADO_1277 | -
Tmp-Ppase | 4-Amino-2-methyl-5-diphosphomethylpyrimidine + H+ + 4-Methyl-5--2-phosphoethyl-thiazole <-> Thiamine phosphate + PPi | cytosol | 2.5.1.3 | tco:Theco_1139 | -
Rxnqt-4191.D | H2O + Thiamine phosphate -> Phosphate + H+ + Thiamin | cytosol | 3.1.3.-, 3.1.3.100, 3.1.3.2 | psuu:Psuf_007680 or bad:BAD_1548 | -
Thiamine Pyrophosphokinase | Thiamin + ATP <-> TPP + AMP + H+ | cytosol | 2.7.6.2 | bad:BAD_1078 | -
Thiamin Diphosphate Phosphohydrolase | H2O + TPP <-> Phosphate + H+ + Thiamine phosphate | cytosol | 3.6.1.15 | psuu:Psuf_007680 | -
Thiamin Hydrolase | Toxopyrimidine + 4-Methyl-5--2-hydroxyethyl-thiazole -> H2O + Thiamin | cytosol | 3.5.99.2 | badl:BADO_1016 or badl:BADO_0929 | -
1-Deoxy-D-Xylulose-5-Phosphate Synthase | Pyruvate + H+ + Glyceraldehyde3-phosphate -> 1-deoxy-D-xylulose5-phosphate + CO2 | cytosol | 2.2.1.7 | badl:BADO_0525 | -
Hydroxymethylpyrimidine Kinase (Phosphorylating) | ATP + Toxopyrimidine <-> ADP + H+ + 4-Amino-5-phosphomethyl-2-methylpyrimidine | cytosol | 2.7.1.49 | bad:BAD_1146 | -
Hydroxymethylpyrimidine Phosphokinase | 4-Amino-5-phosphomethyl-2-methylpyrimidine + ATP <-> ADP + 4-Amino-2-methyl-5-diphosphomethylpyrimidine | cytosol | 2.7.4.7 | bad:BAD_1146 | -

Subsystem: Thiamine metabolism